Shewanella_halifaxensis_HAW-EB4_SEED_model (yw595/SEED): NAD and NADP cofactor biosynthesis global
Organism: Shewanella halifaxensis
7 reactions and 7 genes.

1. ADPribose ribophosphohydrolase (rxn00775), EC 3.6.1.13
   H2O + ADPribose → AMP + ribose-5-phosphate  (cytosol)
   Genes: peg.3835

2. L-aspartate oxidase (rxn00338), EC 1.4.3.16
   O2 + L-Aspartate → H2O2 + H+ + Iminoaspartate  (cytosol)
   Genes: peg.1138

3. quinolinate synthase (rxn02988), EC 2.5.1.72
   Glycerone-phosphate + Iminoaspartate → 2 H2O + Phosphate + H+ + Quinolinate  (cytosol)
   Genes: peg.2348

4. Nicotinate-nucleotide:pyrophosphate phosphoribosyltransferase (rxn02402), EC 2.4.2.19
   2 H+ + PRPP + Quinolinate → CO2 + PPi + Nicotinate ribonucleotide  (cytosol)
   Genes: peg.498

5. ATP:nicotinamide-nucleotide adenylyltransferase (rxn02155), EC 2.7.7.18
   ATP + Nicotinate ribonucleotide ⇌ PPi + Deamido-NAD  (cytosol)
   Genes: peg.3389

6. Deamino-NAD+:ammonia ligase (AMP-forming) (rxn00138), EC 6.3.1.5, 6.3.5.1
   ATP + NH3 + Deamido-NAD → NAD + PPi + AMP  (cytosol)
   Genes: peg.2644

7. ATP:NAD+ 2'-phosphotransferase (rxn00077), EC 2.7.1.23
   ATP + NAD ⇌ NADP + ADP  (cytosol)
   Genes: peg.3238

Genes: peg.3835, peg.2348, peg.3389, peg.498, peg.2644, peg.1138, peg.3238